978 (emmaatlls/git_repository_emma): Folate Metabolism
Organism: an organism or community that the file does not name
15 reactions and 17 genes.
The model file names no subsystems; reactions are grouped by the subsystem or pathway that their identifiers have in BiGG, VMH, KEGG or MetaCyc, so a group may be only a fragment of its pathway.

1. Alkaline phosphatase  Dihydroneopterin (AKP1), EC 3.1.3.1
   2-Amino-4-hydroxy-6-(erythro-1,2,3-trihydroxypropyl)dihydropteridine triphosphate + 3 H2O => Dihydroneopterin + 2 H+ + 3 Phosphate  (cytosol)
   Genes: JMOCGI_03704

2. Glycolaldehyde dehydrogenase (GCALDD), EC 1.2.1.21
   Glycolaldehyde + H2O + Nicotinamide adenine dinucleotide => Glycolate + 2 H+ + Nicotinamide adenine dinucleotide - reduced  (cytosol)
   Genes: JMOCGI_01486 or JMOCGI_02987

3. 2-amino-4-hydroxy-6-hydroxymethyldihydropteridine diphosphokinase (HPPK)
   2 Amino 4 hydroxy 6 hydroxymethyl 7 8 dihydropteridine + ATP => 2 Amino 4 hydroxy 6 hydroxymethyl 7 8 dihydropteridine diphosphate + AMP + H+  (cytosol)

4. Dihydropteroate synthase (FOLD3), EC 2.5.1.15
   2 Amino 4 hydroxy 6 hydroxymethyl 7 8 dihydropteridine diphosphate + 4-Aminobenzoate => Dihydropteroate + Diphosphate  (cytosol)
   Genes: JMOCGI_01959 or JMOCGI_03313

5. Aminomethyltransferase (FOMETRi), EC 2.1.2.10
   5-Formyltetrahydrofolate + H+ => H2O + 5,10-Methenyltetrahydrofolate  (cytosol)
   Genes: JMOCGI_00574

6. Methenyltetrahydrofolate cyclohydrolase (MTHFC), EC 1.5.1.15, 3.5.4.9
   H2O + 5,10-Methenyltetrahydrofolate <=> 10-Formyltetrahydrofolate + H+  (cytosol)
   Genes: JMOCGI_01531

7. Formyltetrahydrofolate deformylase (FTHFD), EC 3.5.1.10
   10-Formyltetrahydrofolate + H2O => Formate + H+ + 5,6,7,8-Tetrahydrofolate  (cytosol)
   Genes: JMOCGI_02208

8. Formate-tetrahydrofolate ligase (FTHFLi), EC 6.3.4.3
   ATP + Formate + 5,6,7,8-Tetrahydrofolate => 10-Formyltetrahydrofolate + ADP + Phosphate  (cytosol)
   Genes: JMOCGI_02018

9. Glycine Cleavage System (GLYCL), EC 1.4.4.2, 1.8.1.4, 2.1.2.10
   Glycine + Nicotinamide adenine dinucleotide + 5,6,7,8-Tetrahydrofolate => CO2 + 5,10-Methylenetetrahydrofolate + Nicotinamide adenine dinucleotide - reduced + Ammonium  (cytosol)
   Genes: JMOCGI_00090 or JMOCGI_00417 or JMOCGI_03162 or (JMOCGI_00095 and JMOCGI_03162)

10. Methylenetetrahydrofolate dehydrogenase (NADP) (MTHFD), EC 1.5.1.5
   5,10-Methylenetetrahydrofolate + Nicotinamide adenine dinucleotide phosphate <=> 5,10-Methenyltetrahydrofolate + Nicotinamide adenine dinucleotide phosphate - reduced  (cytosol)
   Genes: JMOCGI_01531

11. Tetrahydrofolate aminomethyltransferase (THFAT), EC 2.1.2.10
   H2O + 5,10-Methenyltetrahydrofolate => 5-Formyltetrahydrofolate + H+  (cytosol)
   Genes: JMOCGI_00523

12. 5 formethyltetrahydrofolate cyclo ligase (FTHFCL), EC 6.3.3.2
   5-Formyltetrahydrofolate + ATP => ADP + 5,10-Methenyltetrahydrofolate + Phosphate  (cytosol)
   Genes: JMOCGI_03624

13. Methylenetetrahydrofolate dehydrogenase  NAD (MTHFD2i), EC 1.5.1.15
   5,10-Methylenetetrahydrofolate + Nicotinamide adenine dinucleotide => 5,10-Methenyltetrahydrofolate + Nicotinamide adenine dinucleotide - reduced  (cytosol)
   Genes: JMOCGI_01304

14. 5,10-methylenetetrahydrofolate reductase (NADH) (MTHFR2), EC 1.5.1.20
   2 H+ + 5,10-Methylenetetrahydrofolate + Nicotinamide adenine dinucleotide - reduced => 5-Methyltetrahydrofolate + Nicotinamide adenine dinucleotide  (cytosol)
   Genes: JMOCGI_04601

15. 5 10 methylenetetrahydrofolatereductase  NADPH (MTHFR3), EC 1.5.1.20
   2 H+ + 5,10-Methylenetetrahydrofolate + Nicotinamide adenine dinucleotide phosphate - reduced => 5-Methyltetrahydrofolate + Nicotinamide adenine dinucleotide phosphate  (cytosol)
   Genes: JMOCGI_04601